Lactobacillus acidipiscis strain ACA-DC 1533 (Tjmoutinho/Lactobacillus): Reactions with no subsystem (part 2 of 2)
Organism: Ligilactobacillus acidipiscis
258 reactions and 196 genes.

reaction | equation | compartment | EC | gene rule | PMID
4-methyl-3-hydroxy-hexanoyl-ACP hydro-lyase | 4-methyl-3-hydroxy-hexanoyl-ACP → H2O + 4-methyl-trans-hex-2-enoyl-ACP | cytosol | 4.2.1.0 | - | -
4-methyl-trans-hex-2-enoyl-ACP:NAD+ oxidoreductase (A-specific) | NADH + H+ + 4-methyl-trans-hex-2-enoyl-ACP → NAD + 4-methyl-hexanoyl-ACP | cytosol | 1.3.1.0 | 89059_._5_._peg_._1573 | -
4-methyl-hexanoyl-ACP:malonyl-[acyl-carrier-protein] C-acyltransferase (decarboxylating) | Malonyl-acyl-carrierprotein- + 4-methyl-hexanoyl-ACP → CO2 + ACP + 6-methyl-3-oxo-octanoyl-ACP | cytosol | 2.3.1.0 | (89059_._5_._peg_._1584 or 89059_._5_._peg_._1779) and 89059_._5_._peg_._1579 | -
6-methyl-3-oxo-octanoyl-ACP:NADP+ oxidoreductase | NADPH + H+ + 6-methyl-3-oxo-octanoyl-ACP → NADP + 6-methyl-3-hydroxy-octanoyl-ACP | cytosol | 1.1.1.0 | - | -
6-methyl-3-hydroxy-octanoyl-ACP hydro-lyase | 6-methyl-3-hydroxy-octanoyl-ACP → H2O + 6-methyl-trans-oct-2-enoyl-ACP | cytosol | 4.2.1.0 | - | -
6-methyl-trans-oct-2-enoyl-ACP:NAD+ oxidoreductase (A-specific) | NADH + H+ + 6-methyl-trans-oct-2-enoyl-ACP → NAD + 6-methyl-octanoyl-ACP | cytosol | 1.3.1.0 | 89059_._5_._peg_._1573 | -
6-methyl-octanoyl-ACP:malonyl-[acyl-carrier-protein] C-acyltransferase (decarboxylating) | Malonyl-acyl-carrierprotein- + 6-methyl-octanoyl-ACP → CO2 + ACP + 8-methyl-3-oxo-decanoyl-ACP | cytosol | 2.3.1.0 | (89059_._5_._peg_._1584 or 89059_._5_._peg_._1779) and 89059_._5_._peg_._1579 | -
8-methyl-3-oxo-decanoyl-ACP:NADP+ oxidoreductase | NADPH + H+ + 8-methyl-3-oxo-decanoyl-ACP → NADP + 8-methyl-3-hydroxy-decanoyl-ACP | cytosol | 1.1.1.0 | - | -
8-methyl-3-hydroxy-decanoyl-ACP hydro-lyase | 8-methyl-3-hydroxy-decanoyl-ACP → H2O + 8-methyl-trans-dec-2-enoyl-ACP | cytosol | 4.2.1.0 | - | -
8-methyl-trans-dec-2-enoyl-ACP:NAD+ oxidoreductase (A-specific) | NADH + H+ + 8-methyl-trans-dec-2-enoyl-ACP → NAD + 8-methyl-decanoyl-ACP | cytosol | 1.3.1.0 | 89059_._5_._peg_._1573 | -
8-methyl-decanoyl-ACP:malonyl-[acyl-carrier-protein] C-acyltransferase (decarboxylating) | Malonyl-acyl-carrierprotein- + 8-methyl-decanoyl-ACP → CO2 + ACP + 10-methyl-3-oxo-dodecanoyl-ACP | cytosol | 2.3.1.0 | (89059_._5_._peg_._1584 or 89059_._5_._peg_._1779) and 89059_._5_._peg_._1579 | -
10-methyl-3-oxo-dodecanoyl-ACP:NADP+ oxidoreductase | NADPH + H+ + 10-methyl-3-oxo-dodecanoyl-ACP → NADP + 10-methyl-3-hydroxy-dodecanoyl-ACP | cytosol | 1.1.1.0 | - | -
10-methyl-3-hydroxy-dodecanoyl-ACP hydro-lyase | 10-methyl-3-hydroxy-dodecanoyl-ACP → H2O + 10-methyl-trans-dodec-2-enoyl-ACP | cytosol | 4.2.1.0 | - | -
10-methyl-trans-dodec-2-enoyl-ACP:NAD+ oxidoreductase (A-specific) | NADH + H+ + 10-methyl-trans-dodec-2-enoyl-ACP → NAD + 10-methyl-dodecanoyl-ACP | cytosol | 1.3.1.0 | 89059_._5_._peg_._1573 | -
10-methyl-dodecanoyl-ACP:malonyl-[acyl-carrier-protein] C-acyltransferase (decarboxylating) | Malonyl-acyl-carrierprotein- + 10-methyl-dodecanoyl-ACP → CO2 + ACP + 12-methyl-3-oxo-tetra-decanoyl-ACP | cytosol | 2.3.1.0 | (89059_._5_._peg_._1584 or 89059_._5_._peg_._1779) and 89059_._5_._peg_._1579 | -
12-methyl-3-oxo-tetra-decanoyl-ACP:NADP+ oxidoreductase | NADPH + H+ + 12-methyl-3-oxo-tetra-decanoyl-ACP → NADP + 12-methyl-3-hydroxy-tetra-decanoyl-ACP | cytosol | 1.1.1.0 | - | -
12-methyl-3-hydroxy-tetra-decanoyl-ACP hydro-lyase | 12-methyl-3-hydroxy-tetra-decanoyl-ACP → H2O + 12-methyl-trans-tetra-dec-2-enoyl-ACP | cytosol | 4.2.1.0 | - | -
12-methyl-trans-tetra-dec-2-enoyl-ACP:NAD+ oxidoreductase (A-specific) | NADH + H+ + 12-methyl-trans-tetra-dec-2-enoyl-ACP → NAD + 12-methyl-tetra-decanoyl-ACP | cytosol | 1.3.1.0 | 89059_._5_._peg_._1573 | -
12-methyl-tetra-decanoyl-ACP:malonyl-[acyl-carrier-protein] C-acyltransferase (decarboxylating) | Malonyl-acyl-carrierprotein- + 12-methyl-tetra-decanoyl-ACP → CO2 + ACP + 14-methyl-3-oxo-hexa-decanoyl-ACP | cytosol | 2.3.1.0 | (89059_._5_._peg_._1584 or 89059_._5_._peg_._1779) and 89059_._5_._peg_._1579 | -
14-methyl-3-oxo-hexa-decanoyl-ACP:NADP+ oxidoreductase | NADPH + H+ + 14-methyl-3-oxo-hexa-decanoyl-ACP → NADP + 14-methyl-3-hydroxy-hexa-decanoyl-ACP | cytosol | 1.1.1.0 | - | -
14-methyl-3-hydroxy-hexa-decanoyl-ACP hydro-lyase | 14-methyl-3-hydroxy-hexa-decanoyl-ACP → H2O + 14-methyl-trans-hexa-dec-2-enoyl-ACP | cytosol | 4.2.1.0 | - | -
14-methyl-trans-hexa-dec-2-enoyl-ACP:NAD+ oxidoreductase (A-specific) | NADH + H+ + 14-methyl-trans-hexa-dec-2-enoyl-ACP → NAD + 14-methyl-hexa-decanoyl-ACP | cytosol | 1.3.1.0 | 89059_._5_._peg_._1573 | -
DNA replication | → DNA replication | cytosol | - | (89059_._5_._peg_._1171 or 89059_._5_._peg_._8) and (89059_._5_._peg_._1241 or 89059_._5_._peg_._420) and 89059_._5_._peg_._1 and 89059_._5_._peg_._1023 and 89059_._5_._peg_._1070 and 89059_._5_._peg_._1086 and 89059_._5_._peg_._1249 and 89059_._5_._peg_._1250 and 89059_._5_._peg_._1258 and 89059_._5_._peg_._1273 and 89059_._5_._peg_._1279 and 89059_._5_._peg_._1280 and 89059_._5_._peg_._1396 and 89059_._5_._peg_._1747 and 89059_._5_._peg_._2 and 89059_._5_._peg_._5 and 89059_._5_._peg_._6 and 89059_._5_._peg_._845 and 89059_._5_._peg_._851 | -
O-Succinylbenzoyl-CoA 1,4-dihydroxy-2-naphthoate-lyase | Succinylbenzoyl-CoA → CoA + 1-4-Dihydroxy-2-naphthoate | cytosol | 4.1.3.36 | 89059_._5_._peg_._500 | -
ATP:D-ribose-5-phosphate 1-phosphotransferase | ATP + H+ + ribose-5-phosphate ⇌ ADP + Ribose 1,5-bisphosphate | cytosol | 2.7.1.18 | 89059_._5_._peg_._1541 | -
isohexadecanoyl-phosphatidate cytidylyltransferase | CTP + 1,2-diisohexadecanoyl-sn-glycerol 3-phosphate ⇌ PPi + H+ + CDP-1,2-diisohexadecanoylglycerol | cytosol | 2.7.7.41 | 89059_._5_._peg_._1099 | -
rxn03463 | CMP-N-acetylneuraminate + GT1a ⇌ CMP + H+ + GQ1 | cytosol | 2.4.99.8 | 89059_._5_._peg_._1356 | -
Lactose galactohydrolase | H2O + LACT ⇌ D-Glucose + Galactose | cytosol | 3.2.1.108, 3.2.1.23 | 89059_._5_._peg_._11 or 89059_._5_._peg_._11 | -
Maltodextrin glucosidase (maltopentaose) | H2O + Maltopentaose ⇌ D-Glucose + Maltotetraose | cytosol | - | 89059_._5_._peg_._2289 or 89059_._5_._peg_._312 or 89059_._5_._peg_._446 or 89059_._5_._peg_._467 | -
Maltodextrin glucosidase (maltohexaose) | H2O + Maltohexaose ⇌ D-Glucose + Maltopentaose | cytosol | - | 89059_._5_._peg_._2289 or 89059_._5_._peg_._312 or 89059_._5_._peg_._446 or 89059_._5_._peg_._467 | -
Maltodextrin glucosidase (maltotetraose) | H2O + Maltotetraose ⇌ D-Glucose + Amylotriose | cytosol | - | 89059_._5_._peg_._2289 or 89059_._5_._peg_._312 or 89059_._5_._peg_._446 or 89059_._5_._peg_._467 | -
D-glucose aldose-ketose-isomerase | D-Glucose ⇌ D-Fructose | cytosol | 5.3.1.5 | 89059_._5_._peg_._941 | -
ATP:D-fructose 6-phosphotransferase | ATP + D-Fructose ⇌ ADP + H+ + D-fructose-6-phosphate | cytosol | 2.7.1.1, 2.7.1.4 | 89059_._5_._peg_._2290 | -
ITP:D-fructose-6-phosphate 1-phosphotransferase | ITP + D-fructose-6-phosphate ⇌ H+ + IDP + D-fructose-1,6-bisphosphate | cytosol | 2.7.1.11 | 89059_._5_._peg_._2157 or 89059_._5_._peg_._707 or 89059_._5_._peg_._994 | -
UTP:D-fructose-6-phosphate 1-phosphotransferase | UTP + D-fructose-6-phosphate ⇌ UDP + H+ + D-fructose-1,6-bisphosphate | cytosol | 2.7.1.11 | 89059_._5_._peg_._2157 or 89059_._5_._peg_._707 or 89059_._5_._peg_._994 | -
ADP:D-fructose-6-phosphate 1-phosphotransferase | ADP + D-fructose-6-phosphate ⇌ AMP + 2 H+ + D-fructose-1,6-bisphosphate | cytosol | 2.7.1.146 | 89059_._5_._peg_._2221 | -
CTP:D-fructose-6-phosphate 1-phosphotransferase | CTP + D-fructose-6-phosphate ⇌ H+ + CDP + D-fructose-1,6-bisphosphate | cytosol | 2.7.1.11 | 89059_._5_._peg_._2157 or 89059_._5_._peg_._707 or 89059_._5_._peg_._994 | -
D-Mannitol-1-phosphate:NAD+ 5-oxidoreductase | NAD + D-mannitol-1-phosphate ⇌ NADH + H+ + D-fructose-6-phosphate | cytosol | 1.1.1.17 | 89059_._5_._peg_._2304 or 89059_._5_._peg_._2304 | -
D-mannose-6-phosphate aldose-ketose-isomerase | D-mannose-6-phosphate ⇌ D-fructose-6-phosphate | cytosol | 5.3.1.8 | 89059_._5_._peg_._1545 | -
D-glucose-6-phosphate aldose-ketose-isomerase | D-glucose-6-phosphate ⇌ D-fructose-6-phosphate | cytosol | 5.3.1.9 | 89059_._5_._peg_._941 | -
Maltodextrin glucosidase (maltoheptaose) | H2O + Maltoheptaose ⇌ D-Glucose + Maltohexaose | cytosol | - | 89059_._5_._peg_._2289 or 89059_._5_._peg_._312 or 89059_._5_._peg_._446 or 89059_._5_._peg_._467 | -
Gal-beta1->3GalNAc-beta1->4Gal-beta1->4Glc-beta1->1'Cer galactohydrolase | H2O + GA1 ⇌ Galactose + GA2 | cytosol | 3.2.1.23 | 89059_._5_._peg_._11 | -
ATP:nucleoside-phosphate phosphotransferase | ATP + Nucleoside phosphate ⇌ ADP + NDP | cytosol | 2.7.4.4 | 89059_._5_._peg_._1067 | -
L-Serine hydro-lyase (adding homocysteine) | L-Serine + Homocysteine ⇌ H2O + Cystathionine | cytosol | 4.2.1.22 | 89059_._5_._peg_._139 or 89059_._5_._peg_._139 | -
CDP-diacylglycerol synthetase (n-C14:1) | CTP + 1,2-ditetradec-7-enoyl-sn-glycerol 3-phosphate ⇌ PPi + H+ + CDP-1,2-ditetradec-7-enoylglycerol | cytosol | 2.7.7.41 | 89059_._5_._peg_._1099 | -
NADH dehydrogenase (menaquinone-8 & 0 protons) | NADH + H+ + Menaquinone 8 → NAD + Menaquinol 8 | cytosol | 1.6.5.3 | 89059_._5_._peg_._728 | -
quinone reductase | NADH + H+ + 2-Demethylmenaquinone 8 → NAD + 2-Demethylmenaquinol 8 | cytosol | 1.6.5.2, 1.6.5.3 | 89059_._5_._peg_._728 | -
Spermidine acetyltransferase (N8) | Acetyl-CoA + Spermidine → CoA + H+ + N8-Acetylspermidine | cytosol | 2.3.1.57 | 89059_._5_._peg_._353 | -
rxn03185 | CMP-N-acetylneuraminate + GD1a ⇌ CMP + H+ + GT1b | cytosol | 2.4.99.8 | 89059_._5_._peg_._1356 | -
rxn02687 | NAD + (R)-Mandelate ⇌ NADH + H+ + Benzoylformate | cytosol | 1.1.1.379, 1.2.1.- | 89059_._5_._peg_._1391 | -
ATP:sedoheptulose 1-phosphotransferase | ATP + Volemulose ⇌ ADP + Sedoheptulose 1-phosphate | cytosol | 2.7.1.3 | 89059_._5_._peg_._1873 | -
reduced-riboflavin:NAD+ oxidoreductase | NADH + 2 H+ + Riboflavin ⇌ NAD + Reduced riboflavin | cytosol | 1.5.1.30, 1.5.1.41 | 89059_._5_._peg_._1359 or 89059_._5_._peg_._497 | -
2-Acetolactate carboxy-lyase | H+ + ALCTT → CO2 + ACTN | cytosol | 4.1.1.5 | 89059_._5_._peg_._765 | -
NAD kinase (dTTP) | NAD + TTP ⇌ NADP + H+ + dTDP | cytosol | 2.7.1.23 | 89059_._5_._peg_._1621 | -
methionyl aminopeptidase | H2O + gly-pro-L → Glycine + L-Proline | cytosol | - | (89059_._5_._peg_._1659 or 89059_._5_._peg_._2435) or 89059_._5_._peg_._1363 | -
isotetradecanoyl-phosphatidate cytidylyltransferase | CTP + 1,2-diisotetradecanoyl-sn-glycerol 3-phosphate ⇌ PPi + H+ + CDP-1,2-diisotetradecanoylglycerol | cytosol | 2.7.7.41 | 89059_._5_._peg_._1099 | -
lactate oxidation | L-Lactate + Ubiquinone-8 → Pyruvate + Ubiquinol-8 | cytosol | 1.1.2.3 | 89059_._5_._peg_._308 or 89059_._5_._peg_._823 | -
2-Acetolactate pyruvate-lyase (carboxylating) | TPP + ALCTT ⇌ Pyruvate + 2-Hydroxyethyl-ThPP | cytosol | 2.2.1.6 | 89059_._5_._peg_._764 | -
Biuret amidohydrolase | H2O + H+ + Biuret ⇌ CO2 + NH3 + Urea | cytosol | 3.5.1.84 | 89059_._5_._peg_._1414 | -
14-methyl-trans-pentadec-2-enoyl-ACP:NAD+ oxidoreductase (A-specific) | NADH + H+ + 14-methyl-trans-pentadec-2-enoyl-ACP → NAD + 14-methyl-pentadecanoyl-ACP | cytosol | 1.3.1.0 | 89059_._5_._peg_._1573 | -
N-Methyl-2-oxoglutaramate methylamidohydrolase | H2O + N-Methyl-2-oxoglutaramate ⇌ 2-Oxoglutarate + Methanamine | cytosol | 3.5.1.36 | 89059_._5_._peg_._595 | -
2-oxoglutarate:[dihydrolipoyllysine-residue succinyltransferase]-lipoyllysine 2-oxidoreductase (decarboxylating, acceptor-succinylating) | 2-Oxoglutarate + H+ + Lipoamide ⇌ CO2 + S-Succinyldihydrolipoamide | cytosol | 1.2.4.2 | 89059_._5_._peg_._1119 | -
N-Methylhexanamide amidohydrolase | H2O + N-Methylhexanamide ⇌ Methanamine + Hexanoate | cytosol | 3.5.1.39 | 89059_._5_._peg_._1598 | -
Undecaprenyl-diphospho-N-acetylmuramoyl-(N-acetylglucosamine)- | ATP + NH3 + Undecaprenyl-diphospho-N-acetylmuramoyl-(N-acetylglucosamine)-L-alanyl-D-glutamyl-L-lysyl-D-alanyl-D-alanine → ADP + Phosphate + H+ + Undecaprenyl-diphospho-N-acetylmuramoyl-(N-acetylglucosamine)-L-alanyl-D-glutaminyl-L-lysyl-D-alanyl-D-alanine | cytosol | 6.3.1.2 | 89059_._5_._peg_._1065 | -
10-methyl-trans-undec-2-enoyl-ACP:NAD+ oxidoreductase (A-specific) | NADH + H+ + 10-methyl-trans-undec-2-enoyl-ACP → NAD + 10-methyl-undecanoyl-ACP | cytosol | 1.3.1.0 | 89059_._5_._peg_._1573 | -
10-methyl-undecanoyl-ACP:malonyl-[acyl-carrier-protein] C-acyltransferase (decarboxylating) | Malonyl-acyl-carrierprotein- + 10-methyl-undecanoyl-ACP → CO2 + ACP + 12-methyl-3-oxo-tridecanoyl-ACP | cytosol | 2.3.1.0 | (89059_._5_._peg_._1584 or 89059_._5_._peg_._1779) and 89059_._5_._peg_._1579 | -
6-methyl-trans-hept-2-enoyl-ACP:NAD+ oxidoreductase (A-specific) | NADH + H+ + 6-methyl-trans-hept-2-enoyl-ACP → NAD + 6-methyl-heptanoyl-ACP | cytosol | 1.3.1.0 | 89059_._5_._peg_._1573 | -
6-methyl-heptanoyl-ACP:malonyl-[acyl-carrier-protein] C-acyltransferase (decarboxylating) | Malonyl-acyl-carrierprotein- + 6-methyl-heptanoyl-ACP → CO2 + ACP + 8-methyl-3-oxo-nonanoyl-ACP | cytosol | 2.3.1.0 | (89059_._5_._peg_._1584 or 89059_._5_._peg_._1779) and 89059_._5_._peg_._1579 | -
guanylate kinase (GMP:dATP) | H+ + dATP + GMP ⇌ GDP + dADP | cytosol | - | 89059_._5_._peg_._1067 | -
rxn03282 | NAD + 5beta-Cholestane-3alpha,7alpha,26-triol ⇌ NADH + H+ + 3alpha,7alpha-Dihydroxy-5beta-cholestan-26-al | cytosol | 1.1.1.1 | 89059_._5_._peg_._125 or 89059_._5_._peg_._2329 or 89059_._5_._peg_._669 or 89059_._5_._peg_._670 | -
Isomaltose 6-alpha-D-glucanohydrolase | H2O + Brachiose → 2 D-Glucose | cytosol | 3.2.1.10 | 89059_._5_._peg_._2289 or 89059_._5_._peg_._312 or 89059_._5_._peg_._446 or 89059_._5_._peg_._467 | -
RNA transcription | → RNA transcription | cytosol | - | 89059_._5_._peg_._1085 and 89059_._5_._peg_._1104 and 89059_._5_._peg_._1231 and 89059_._5_._peg_._1793 and 89059_._5_._peg_._1827 and 89059_._5_._peg_._1828 and 89059_._5_._peg_._224 and 89059_._5_._peg_._225 and 89059_._5_._peg_._2492 | -
CDP-diacylglycerol synthetase (n-C12:0) | CTP + 1,2-didodecanoyl-sn-glycerol 3-phosphate ⇌ PPi + H+ + CDP-1,2-didodecanoylglycerol | cytosol | 2.7.7.41 | 89059_._5_._peg_._1099 | -
alpha-D-Hexose 1-phosphate 1,6-phosphomutase | alpha-D-Hexose 1-phosphate ⇌ alpha-D-Hexose 6-phosphate | cytosol | 5.4.2.2 | 89059_._5_._peg_._464 | -
formaldehyde:NAD+ oxidoreductase (mycothiol-formylating) | NAD + Formaldehyde + Mycothiol ⇌ NADH + H+ + S-Formylmycothiol | cytosol | 1.2.1.-, 1.2.1.66 | 89059_._5_._peg_._1391 | -
aminopeptidase | H2O + Ala-Leu → L-Alanine + L-Leucine | cytosol | 3.4.13.18 | (89059_._5_._peg_._1659 or 89059_._5_._peg_._2435) or 89059_._5_._peg_._1363 | -
Secondary_alcohol:NAD+ oxidoreductase | NAD + Secondary alcohol ⇌ NADH + H+ + Ketone | cytosol | 1.1.1.1 | 89059_._5_._peg_._125 or 89059_._5_._peg_._2329 or 89059_._5_._peg_._669 or 89059_._5_._peg_._670 | -
Protein biosynthesis | → Protein biosynthesis | cytosol | - | (89059_._5_._peg_._1056 or 89059_._5_._peg_._1762) and (89059_._5_._peg_._138 or 89059_._5_._peg_._1805) and 89059_._5_._peg_._1000 and 89059_._5_._peg_._1024 and 89059_._5_._peg_._1026 and 89059_._5_._peg_._1027 and 89059_._5_._peg_._1037 and 89059_._5_._peg_._1071 and 89059_._5_._peg_._1078 and 89059_._5_._peg_._1090 and 89059_._5_._peg_._1094 and 89059_._5_._peg_._1144 and 89059_._5_._peg_._1145 and 89059_._5_._peg_._1214 and 89059_._5_._peg_._1215 and 89059_._5_._peg_._1220 and 89059_._5_._peg_._1227 and 89059_._5_._peg_._1228 and 89059_._5_._peg_._1325 and 89059_._5_._peg_._1343 and 89059_._5_._peg_._1364 and 89059_._5_._peg_._1366 and 89059_._5_._peg_._1394 and 89059_._5_._peg_._1395 and 89059_._5_._peg_._1432 and 89059_._5_._peg_._1462 and 89059_._5_._peg_._1468 and 89059_._5_._peg_._1568 and 89059_._5_._peg_._1742 and 89059_._5_._peg_._1743 and 89059_._5_._peg_._1744 and 89059_._5_._peg_._1757 and 89059_._5_._peg_._1758 and 89059_._5_._peg_._1766 and 89059_._5_._peg_._1767 and 89059_._5_._peg_._1786 and 89059_._5_._peg_._1787 and 89059_._5_._peg_._1792 and 89059_._5_._peg_._1794 and 89059_._5_._peg_._1795 and 89059_._5_._peg_._1799 and 89059_._5_._peg_._1800 and 89059_._5_._peg_._1801 and 89059_._5_._peg_._1802 and 89059_._5_._peg_._1803 and 89059_._5_._peg_._1804 and 89059_._5_._peg_._1806 and 89059_._5_._peg_._1807 and 89059_._5_._peg_._1808 and 89059_._5_._peg_._1809 and 89059_._5_._peg_._1810 and 89059_._5_._peg_._1811 and 89059_._5_._peg_._1812 and 89059_._5_._peg_._1813 and 89059_._5_._peg_._1814 and 89059_._5_._peg_._1815 and 89059_._5_._peg_._1816 and 89059_._5_._peg_._1817 and 89059_._5_._peg_._1818 and 89059_._5_._peg_._1819 and 89059_._5_._peg_._1823 and 89059_._5_._peg_._1824 and 89059_._5_._peg_._1834 and 89059_._5_._peg_._2493 and 89059_._5_._peg_._25 and 89059_._5_._peg_._7 and 89059_._5_._peg_._767 and 89059_._5_._peg_._771 and 89059_._5_._peg_._778 and 89059_._5_._peg_._802 and 89059_._5_._peg_._830 and 89059_._5_._peg_._834 and 89059_._5_._peg_._9 and 89059_._5_._peg_._972 | -
CDP-diacylglycerol synthetase (n-C16:1) | CTP + 1,2-dihexadec-9-enoyl-sn-glycerol 3-phosphate ⇌ PPi + H+ + CDP-1,2-dihexadec-9-enoylglycerol | cytosol | 2.7.7.41 | 89059_._5_._peg_._1099 | -
anteisopentadecanoyl-phosphatidate cytidylyltransferase | CTP + 1,2-dianteisopentadecanoyl-sn-glycerol 3-phosphate ⇌ PPi + H+ + CDP-1,2-dianteisopentadecanoylglycerol | cytosol | 2.7.7.41 | 89059_._5_._peg_._1099 | -
Maltodextrin glucosidase (dextrin) | 5 H2O + Dextrin → 6 D-Glucose | cytosol | - | 89059_._5_._peg_._2289 or 89059_._5_._peg_._312 or 89059_._5_._peg_._446 or 89059_._5_._peg_._467 | -
UDPglucosamine 4-epimerase | UDP-glucosamine ⇌ UDP-galactosamine | cytosol | 5.1.3.16 | 89059_._5_._peg_._2382 or 89059_._5_._peg_._607 | -
Arbutin 6-phosphate glucohydrolase | H2O + Arbutin-6P ⇌ D-glucose-6-phosphate + Quinol | cytosol | 3.2.1.86 | 89059_._5_._peg_._2057 or 89059_._5_._peg_._2347 or 89059_._5_._peg_._2366 | -
6-phospho-beta-glucosidase | H2O + Salicin-6P → D-glucose-6-phosphate + Saligenin | cytosol | - | 89059_._5_._peg_._2057 or 89059_._5_._peg_._2347 or 89059_._5_._peg_._2366 | -
teichuronic acid (n=45), unlinked, GalNAc-GlcA repeated | 45 UDPglucuronate + 45 UDP-N-acetyl-D-galactosamine ⇌ 45 UDP + 45 UMP + teichuronic acid (GlcA + GalNac, 45 repeating unit) | cytosol | - | 89059_._5_._peg_._2380 | -
ATP:erythritol 4-phosphotransferase | ATP + Phycite ⇌ ADP + D-Erythritol 4-phosphate | cytosol | 2.7.1.27 | 89059_._5_._peg_._186 or 89059_._5_._peg_._205 | -
3-Oxooctodecanoyl-ACP:malonyl-[acyl-carrier-protein] C-acyltransferase (decarboxylating) | hexadecanoyl-acp + Malonyl-acyl-carrierprotein- → CO2 + ACP + 3-Oxooctodecanoyl-ACP | cytosol | 2.3.1.0 | (89059_._5_._peg_._1584 or 89059_._5_._peg_._1779) and 89059_._5_._peg_._1579 | -
rxn04132 | H2O + 5-Hydroxyisourate → CO2 + H+ + (R)-Allantoin | cytosol | - | - | -
L-Lactate dehydrogenase (menaquinone) | L-Lactate + Menaquinone 8 → Pyruvate + Menaquinol 8 | cytosol | 1.1.2.3 | 89059_._5_._peg_._308 or 89059_._5_._peg_._823 | -
ATP:protein-L-histidine N(pi)-phosphotransferase | ATP + Protein histidine ⇌ ADP + H+ + Protein N-pros-phosphohistidine | cytosol | 2.7.13.1 | 89059_._5_._peg_._2490 or 89059_._5_._peg_._992 | -
L-Serine hydro-lyase (adding homocysteine) | L-Serine + Selenohomocysteine ⇌ H2O + Selenocystathionine | cytosol | 4.2.1.22 | 89059_._5_._peg_._139 | -
CDP-diacylglycerol synthetase (n-C18:1) | CTP + 1,2-dioctadec-11-enoyl-sn-glycerol 3-phosphate ⇌ PPi + H+ + CDP-1,2-dioctadec-11-enoylglycerol | cytosol | 2.7.7.41 | 89059_._5_._peg_._1099 | -
rxn06750 | CMP-N-acetylneuraminate + GM2 ⇌ CMP + H+ + GD2 | cytosol | 2.4.99.8 | 89059_._5_._peg_._1356 | -
CDP-diacylglycerol synthetase (n-C16:0) | CTP + 1,2-dihexadecanoyl-sn-glycerol 3-phosphate ⇌ PPi + H+ + CDP-1,2-dihexadecanoylglycerol | cytosol | 2.7.7.41 | 89059_._5_._peg_._1099 | -
4-methyl-trans-pent-2-enoyl-ACP:NAD+ oxidoreductase (A-specific) | NADH + H+ + 4-methyl-trans-pent-2-enoyl-ACP → NAD + 4-methyl-pentanoyl-ACP | cytosol | 1.3.1.0 | 89059_._5_._peg_._1573 | -
4-methyl-pentanoyl-ACP:malonyl-[acyl-carrier-protein] C-acyltransferase (decarboxylating) | Malonyl-acyl-carrierprotein- + 4-methyl-pentanoyl-ACP → CO2 + ACP + 6-methyl-3-oxo-heptanoyl-ACP | cytosol | 2.3.1.0 | (89059_._5_._peg_._1584 or 89059_._5_._peg_._1779) and 89059_._5_._peg_._1579 | -
12-methyl-trans-tridec-2-enoyl-ACP:NAD+ oxidoreductase (A-specific) | NADH + H+ + 12-methyl-trans-tridec-2-enoyl-ACP → NAD + 12-methyl-tridecanoyl-ACP | cytosol | 1.3.1.0 | 89059_._5_._peg_._1573 | -
12-methyl-tridecanoyl-ACP:malonyl-[acyl-carrier-protein] C-acyltransferase (decarboxylating) | Malonyl-acyl-carrierprotein- + 12-methyl-tridecanoyl-ACP → CO2 + ACP + 14-methyl-3-oxo-pentadecanoyl-ACP | cytosol | 2.3.1.0 | (89059_._5_._peg_._1584 or 89059_._5_._peg_._1779) and 89059_._5_._peg_._1579 | -
[Protein]-L-serine epimerase | Protein serine ⇌ [Protein]-D-serine | cytosol | 5.1.1.16 | 89059_._5_._peg_._1295 | -
ADP:D-ribose-5-phosphate adenylyltransferase | ADP + ribose-5-phosphate ⇌ Phosphate + ADPribose | cytosol | 2.7.7.35 | 89059_._5_._peg_._2092 | -
CMP-N-acetylneuraminate:alpha-N-acetylneuraminyl-2,3-beta-D-galactoside alpha-2,8-N-acetylneuraminyltransferase | CMP-N-acetylneuraminate + alpha-N-Acetylneuraminyl-2,3-beta-D-galactosyl-R ⇌ CMP + H+ + alpha-N-Acetylneuraminyl-2,8-alpha-N-acetylneuraminyl-2,3-beta-D- galactosyl-R | cytosol | 2.4.99.8 | 89059_._5_._peg_._1356 | -
Lysolecithin 2,3-acylmutase | 3-Lysolecithin ⇌ 2-Lysolecithin | cytosol | 5.4.1.1 | 89059_._5_._peg_._888 or 89059_._5_._peg_._920 | -
isopentadecanoyl-phosphatidate cytidylyltransferase | CTP + 1,2-diisopentadecanoyl-sn-glycerol 3-phosphate ⇌ PPi + H+ + CDP-1,2-diisopentadecanoylglycerol | cytosol | 2.7.7.41 | 89059_._5_._peg_._1099 | -
3-Hydroxy-2-methylpropanoate:NAD+ oxidoreductase | NAD + 3-Hydroxyisobutyrate ⇌ NADH + H+ + 3-Oxo-2-methylpropanoate | cytosol | 1.1.1.31 | 89059_._5_._peg_._2415 | -
Dihydrolipoamide:NAD+ oxidoreductase | NAD + Dihydrolipoamide ⇌ NADH + H+ + Lipoamide | cytosol | 1.8.1.4 | 89059_._5_._peg_._2471 | -
glucosyltransferase III (LPS core synthesis) | UDP-glucose + glucosyl-galactosyl-glucosyl-inner core oligosaccharide lipid A ⇌ UDP + glucosyl-glucosyl-galactosyl-glucosyl-inner core oligosaccharide lipid A | cytosol | - | 89059_._5_._peg_._742 | -
6-phospho-beta-D-glucosyl-(1->4)-D-glucose 6-phosphoglucohydrolase | H2O + cellobiose 6-phoshate → D-Glucose + D-glucose-6-phosphate | cytosol | 3.2.1.86 | (89059_._5_._peg_._2057 or 89059_._5_._peg_._2347 or 89059_._5_._peg_._2366) or (89059_._5_._peg_._2057 or 89059_._5_._peg_._2347 or 89059_._5_._peg_._2366) | -
8-methyl-trans-non-2-enoyl-ACP:NAD+ oxidoreductase (A-specific) | NADH + H+ + 8-methyl-trans-non-2-enoyl-ACP → NAD + 8-methyl-nonanoyl-ACP | cytosol | 1.3.1.0 | 89059_._5_._peg_._1573 | -
8-methyl-nonanoyl-ACP:malonyl-[acyl-carrier-protein] C-acyltransferase (decarboxylating) | Malonyl-acyl-carrierprotein- + 8-methyl-nonanoyl-ACP → CO2 + ACP + 10-methyl-3-oxo-undecanoyl-ACP | cytosol | 2.3.1.0 | (89059_._5_._peg_._1584 or 89059_._5_._peg_._1779) and 89059_._5_._peg_._1579 | -
Undecaprenyl-diphospho-N-acetylmuramoyl-(N-acetylglucosamine)- | ATP + NH3 + Undecaprenyl-diphospho-N-acetylmuramoyl--N-acetylglucosamine-L-ala-D-glu-meso-2-6-diaminopimeloyl-D-ala-D-ala → ADP + Phosphate + H+ + Undecaprenyl-diphospho-N-acetylmuramoyl-(N-acetylglucosamine)-L-alanyl-D-glutaminyl-meso-2,6-diaminopimeloyl-D-alanyl-D-alanine | cytosol | 6.3.1.2 | 89059_._5_._peg_._1065 | -
adenylate kinase (Inorganic triphosphate) | AMP + Triphosphate ⇌ ADP + PPi | cytosol | - | 89059_._5_._peg_._1797 | -
rxn04133 | H2O + 5-Hydroxyisourate → CO2 + H+ + Allantoin | cytosol | - | - | -
hydrogen peroxide reductase (thioredoxin) | H2O2 + trdrd → 2 H2O + trdox | cytosol | 1.11.1.- | Thioredoxin or Thioredoxin or Thioredoxin | -
trans-Octodec-2-enoyl-ACP:NAD+ oxidoreductase (A-specific) | NADH + H+ + trans-Octodec-2-enoyl-ACP → NAD + Octodecanoyl-ACP | cytosol | 1.3.1.0 | 89059_._5_._peg_._1573 | -
rxn06759 | CMP-N-acetylneuraminate + GM1 ⇌ CMP + H+ + GD1b | cytosol | 2.4.99.8 | 89059_._5_._peg_._1356 | -
CDP-diacylglycerol synthetase (n-C14:0) | CTP + 1,2-ditetradecanoyl-sn-glycerol 3-phosphate ⇌ PPi + H+ + CDP-1,2-ditetradecanoylglycerol | cytosol | 2.7.7.41 | 89059_._5_._peg_._1099 | -
Adenosine 3',5'-bisphosphate 3'-phosphohydrolase | H2O + Adenosine 3-5-bisphosphate → Phosphate + AMP | cytosol | 3.1.3.7 | - | -
(S)-2-methylbutanoyl-CoA:oxygen 2,3-oxidoreductase | 2 H2O + 2 Tiglyl-CoA → O2 + 2 2-Methylbutyryl-CoA | cytosol | 1.3.99.2 | - | -
trans-hexaprenyltranstransferase | Isopentenyldiphosphate + all-trans-Hexaprenyl diphosphate → PPi + H+ + all-trans-Heptaprenyl diphosphate | cytosol | 2.5.1.-, 2.5.1.30 | - | -
rxn12008 | Isopentenyldiphosphate + all-trans-Heptaprenyl diphosphate → PPi + H+ + Farnesylfarnesylgeraniol | cytosol | 2.5.1.- | - | -
2-octaprenyl-6-methoxyphenol hydroxylase | O2 + 2-Octaprenyl-6-methoxyphenol → H2O + 2-Octaprenyl-6-methoxy-1,4-benzoquinone | cytosol | - | - | -
TECA4S | H2O + 30 UDP-glucose + 30 UDP-N-acetyl-D-galactosamine → 30 UDP + 30 H+ + 30 UMP + tcam | cytosol | - | - | -
CDP-glycerol:poly(glycerophosphate) glycerophosphotransferase | 45 CDPglycerol + N-Acetyl-beta-D-mannosaminyl-1,4-N-acetyl-D- glucosaminyldiphosphoundecaprenol → 45 CMP + 45 H+ + Prenol-45n teichoic acid | cytosol | 2.7.8.12 | - | -
Poly(glycerol-phosphate) alpha-glucosyltransferase | 45 UDP-glucose + Prenol-45n teichoic acid → 45 UDP + Prenol-45n teichoic acid-glucose substituted | cytosol | 2.4.1.52 | - | -
D-alanine-poly(phosphoribitol) ligase | 45 ATP + 45 D-Alanine + Prenol-45n teichoic acid → 45 PPi + 45 AMP + 90 H+ + Prenol-45n teichoic acid-alanine substituted | cytosol | 6.1.1.13 | - | -
Lysophospholipase L2 (2-acylglycerophosphoglycerol, n-C18:0) | H+ + ocdca + Glycerophosphoglycerol → H2O + 2-Acyl-sn-glycero-3-phosphoglycerol octadecanoyl | cytosol | 3.1.1.5 | - | -
Phospholipase A1 (phosphatidylglycerol, n-C18:0) (periplasm) | H+ + ocdca + 2-Acyl-sn-glycero-3-phosphoglycerol octadecanoyl → H2O + Phosphatidylglycerol dioctadecanoyl | cytosol | 3.1.1.32 | - | -
stearoyl-cardiolipin synthase | 2 Phosphatidylglycerol dioctadecanoyl → Glycerol + Stearoylcardiolipin (B. subtilis) | cytosol | - | - | -
Lysophospholipase L2 (2-acylglycerophosphoethanolamine, n-C18:0) | H+ + Glycerophosphoethanolamine + ocdca → H2O + 2-Acyl-sn-glycero-3-phosphoethanolamine (n-C18:0) | cytosol | 3.1.1.5 | - | -
Phospholipase A1 (phosphatidylethanolamine, n-C18:0) (periplasm) | H+ + ocdca + 2-Acyl-sn-glycero-3-phosphoethanolamine (n-C18:0) → H2O + phosphatidylethanolamine dioctadecanoyl | cytosol | 3.1.1.32 | - | -
2-octaprenylphenol hydroxylase | O2 + 2 2-Octaprenylphenol → 2 2-Octaprenyl-6-hydroxyphenol | cytosol | - | - | -
biotin-carboxyl-carrier-protein:carbon-dioxide ligase (ADP-forming) | ATP + H2CO3 + Holo-[carboxylase] ⇌ ADP + Phosphate + H+ + Carboxybiotin-carboxyl-carrier protein | cytosol | 6.3.4.14 | 89059_._5_._peg_._1576 and 89059_._5_._peg_._1578 and 89059_._5_._peg_._789 | -
Acetyl-CoA:carbon-dioxide ligase (ADP-forming) | Acetyl-CoA + Carboxybiotin-carboxyl-carrier protein → Malonyl-CoA + Holo-[carboxylase] | cytosol | 6.4.1.2 | 89059_._5_._peg_._1574 and 89059_._5_._peg_._1575 | -
S-Adenosyl-L-methionine:unsaturated-phospholipid methyltransferase (methenylating) | S-Adenosyl-L-methionine + Phospholipid olefinic fatty acid ⇌ S-Adenosyl-homocysteine + H+ + Phospholipid methylene fatty acid | cytosol | 2.1.1.16 | 89059_._5_._peg_._413 | -
S-adenosylmethione:2-demthylmenaquinone methyltransferase (menaquinone 7) | S-Adenosyl-homocysteine + H+ + Menaquinone 7 → S-Adenosyl-L-methionine + 2dmmq7 | cytosol | - | - | -
1,4-dihydroxy-2-naphthoate octaprenyltransferase | NADH + CO2 + PPi + H+ + 2dmmq7 → NAD + 1-4-Dihydroxy-2-naphthoate + all-trans-Heptaprenyl diphosphate | cytosol | - | - | -